One subsystem of iKS1119 (Aruldoss-Immanuel/Community_model), a genome-scale metabolic model of Bacteroides thetaiotaomicron VPI-5482: 3 reactions and 4 genes.
The model file names no subsystems; reactions are grouped by the subsystem or pathway that their identifiers have in BiGG, VMH, KEGG or MetaCyc, so a group may be only a fragment of its pathway.

reaction | equation | compartment | EC | gene rule | PMID
phosphoribosylanthranilate isomerase | N-(5-Phospho-D-ribosyl)anthranilate ⇌ 1-(2-Carboxyphenylamino)-1-deoxy-D-ribulose 5-phosphate | cytosol | 5.3.1.24 | BT_0528 | -
L-Arogenate hydro-lyase | L-Arogenate → H2O + L-Phenylalanine + CO2 | cytosol | 4.2.1.51, 4.2.1.91 | BT_3936 | -
anthranilate synthase 2 | chorismate + Ammonium → Anthranilate + pyruvate + H+ + H2O | cytosol | 4.1.3.27 | BT_0532 and BT_0531 | -

Subsystem: Phenylalanine, tyrosine and tryptophan biosynthesis